Pathway: Microbial metabolism in diverse environments - Luteolibacter ambystomatis (part 1 of 2)
KEGG pathway lamb01120
Organism: Luteolibacter ambystomatis (Prokaryotes > Bacteria > Verrucomicrobiota > Luteolibacter)
Projected from a reference pathway through KEGG orthologs, so not all of it need apply to this organism.
Class: Pathway map

## Pentose phosphate pathway (Pentose phosphate cycle) (module M00004, complete in this genome)
1) beta-D-Glucose 6-phosphate <=> D-Glucono-1,5-lactone 6-phosphate. beta-D-Glucose 6-phosphate + NADP+ <=> D-Glucono-1,5-lactone 6-phosphate + NADPH + H+ (R02736, EC 1.1.1.363, 1.1.1.49). Catalysed by glucose-6-phosphate 1-dehydrogenase: zwf (KBB96_19605). Alternatively: beta-D-Glucose 6-phosphate + NAD+ <=> D-Glucono-1,5-lactone 6-phosphate + NADH + H+ (R10907, EC 1.1.1.363). Catalysed by glucose-6-phosphate 1-dehydrogenase: zwf.
2) D-Glucono-1,5-lactone 6-phosphate <=> 6-Phospho-D-gluconate. D-Glucono-1,5-lactone 6-phosphate + H2O <=> 6-Phospho-D-gluconate (R02035, EC 3.1.1.31). Catalysed by 6-phosphogluconolactonase: KBB96_08795.
3) 6-Phospho-D-gluconate <=> D-Ribulose 5-phosphate. 6-Phospho-D-gluconate + NADP+ <=> D-Ribulose 5-phosphate + CO2 + NADPH + H+ (R01528, EC 1.1.1.44). Catalysed by 6-phosphogluconate dehydrogenase: gnd (KBB96_14725). Alternatively: 6-Phospho-D-gluconate + NAD+ <=> D-Ribulose 5-phosphate + CO2 + NADH + H+ (R10221, EC 1.1.1.343). Catalysed by 6-phosphogluconate dehydrogenase: gnd.
4) D-Ribulose 5-phosphate <=> D-Xylulose 5-phosphate (R01529, EC 5.1.3.1). Catalysed by ribulose-phosphate 3-epimerase: rpe (KBB96_17845).
5) From the product of step 3: D-Ribulose 5-phosphate <=> D-Ribose 5-phosphate. D-Ribose 5-phosphate <=> D-Ribulose 5-phosphate (R01056, EC 5.3.1.6). Catalysed by ribose 5-phosphate isomerase B: rpiB (KBB96_08905).
6) D-Ribose 5-phosphate + D-Xylulose 5-phosphate <=> Sedoheptulose 7-phosphate + D-Glyceraldehyde 3-phosphate. Sedoheptulose 7-phosphate + D-Glyceraldehyde 3-phosphate <=> D-Ribose 5-phosphate + D-Xylulose 5-phosphate (R01641, EC 2.2.1.1). Catalysed by transketolase: tkt (KBB96_13460).
7) Sedoheptulose 7-phosphate + D-Glyceraldehyde 3-phosphate <=> D-Erythrose 4-phosphate + D-Fructose 6-phosphate (R08575, EC 2.2.1.2). Catalysed by transaldolase: tal (KBB96_06000).
8) D-Erythrose 4-phosphate + D-Xylulose 5-phosphate <=> D-Fructose 6-phosphate + D-Glyceraldehyde 3-phosphate. D-Fructose 6-phosphate + D-Glyceraldehyde 3-phosphate <=> D-Erythrose 4-phosphate + D-Xylulose 5-phosphate (R01067, EC 2.2.1.1). Catalysed by transketolase: tkt.
9) D-Fructose 6-phosphate <=> alpha-D-Glucose 6-phosphate. alpha-D-Glucose 6-phosphate <=> D-Fructose 6-phosphate (R13199, EC 5.3.1.9). Catalysed by glucose-6-phosphate isomerase: KBB96_04660.
10) alpha-D-Glucose 6-phosphate <=> beta-D-Glucose 6-phosphate (R02739, EC 5.1.3.15, 5.3.1.9). Catalysed by glucose-6-phosphate 1-epimerase: KBB96_16785; glucose-6-phosphate isomerase: KBB96_04660.

## Galacturonate degradation, bacteria, galacturonate => pyruvate + glyceraldehyde-3P (module M00631, complete in this genome)
1) D-Galacturonate <=> D-Tagaturonate (R01983, EC 5.3.1.12). Catalysed by glucuronate isomerase: uxaC (KBB96_08785).
2) D-Tagaturonate <=> D-Altronate. D-Altronate + NAD+ <=> D-Tagaturonate + NADH + H+ (R02555, EC 1.1.1.58). Catalysed by tagaturonate reductase: KBB96_02485.
3) D-Altronate <=> 2-Dehydro-3-deoxy-D-gluconate. D-Altronate <=> 2-Dehydro-3-deoxy-D-gluconate + H2O (R01540, EC 4.2.1.7). Catalysed by altronate hydrolase: KBB96_02480.
4) 2-Dehydro-3-deoxy-D-gluconate <=> 2-Dehydro-3-deoxy-6-phospho-D-gluconate. ATP + 2-Dehydro-3-deoxy-D-gluconate <=> ADP + 2-Dehydro-3-deoxy-6-phospho-D-gluconate (R01541, EC 2.7.1.45). Catalysed by 2-dehydro-3-deoxygluconokinase: KBB96_15810.
5) 2-Dehydro-3-deoxy-6-phospho-D-gluconate <=> Pyruvate + D-Glyceraldehyde 3-phosphate. 2-Dehydro-3-deoxy-6-phospho-D-gluconate <=> D-Glyceraldehyde 3-phosphate + Pyruvate (R05605, EC 4.1.2.14). Catalysed by 2-dehydro-3-deoxyphosphogluconate aldolase / (4S)-4-hydroxy-2-oxoglutarate aldolase: eda (KBB96_02500).

## Assimilatory sulfate reduction, sulfate => H2S (module M00176, complete in this genome)
1) Sulfate <=> Adenylyl sulfate. ATP + Sulfate <=> Diphosphate + Adenylyl sulfate (R00529, EC 2.7.7.4). Catalysed by sulfate adenylyltransferase subunit 1: cysN (KBB96_15360); sulfate adenylyltransferase subunit 2: cysD (KBB96_15370).
2) Adenylyl sulfate <=> 3'-Phosphoadenylyl sulfate. ATP + Adenylyl sulfate <=> ADP + 3'-Phosphoadenylyl sulfate (R00509, EC 2.7.1.25). Catalysed by adenylylsulfate kinase: cysC (KBB96_15375).
3) 3'-Phosphoadenylyl sulfate <=> Sulfite. Thioredoxin + 3'-Phosphoadenylyl sulfate <=> Thioredoxin disulfide + Sulfite + Adenosine 3',5'-bisphosphate (R02021, EC 1.8.4.8). Catalysed by phosphoadenosine phosphosulfate reductase: KBB96_05815.
4) Sulfite <=> Hydrogen sulfide. Hydrogen sulfide + 3 NADP+ + 3 H2O <=> Sulfite + 3 NADPH + 3 H+ (R00858, EC 1.8.1.2). Catalysed by sulfite reductase (NADPH) flavoprotein alpha-component: KBB96_05805, KBB96_19595; sulfite reductase (NADPH) hemoprotein beta-component: KBB96_05810.

## Phosphate acetyltransferase-acetate kinase pathway, acetyl-CoA => acetate (module M00579, complete in this genome)
1) Acetyl-CoA <=> Acetyl phosphate. Acetyl-CoA + Orthophosphate <=> CoA + Acetyl phosphate (R00230, EC 2.3.1.8). Catalysed by phosphate acetyltransferase: KBB96_20530; putative phosphotransacetylase: KBB96_07990.
2) Acetyl phosphate <=> Acetate. ATP + Acetate <=> ADP + Acetyl phosphate (R00315, EC 2.7.2.1). Catalysed by acetate kinase: KBB96_07975, KBB96_10265.

## CAM (Crassulacean acid metabolism), dark (module M00168, complete in this genome)
1) Phosphoenolpyruvate + CO2 <=> Oxaloacetate. Orthophosphate + Oxaloacetate <=> H2O + Phosphoenolpyruvate + CO2 (R00345, EC 4.1.1.31). Catalysed by phosphoenolpyruvate carboxylase: KBB96_14920.
2) Oxaloacetate <=> (S)-Malate. (S)-Malate + NAD+ <=> Oxaloacetate + NADH + H+ (R00342, EC 1.1.1.37). Catalysed by malate dehydrogenase: KBB96_01285.

## Reductive citrate cycle (Arnon-Buchanan cycle) (module M00173, partly present)
1) Acetyl-CoA <=> Pyruvate. Reaction R01196 or R10866. No gene is listed for this step.
2) Pyruvate <=> Phosphoenolpyruvate. ATP + Pyruvate + Orthophosphate <=> AMP + Phosphoenolpyruvate + Diphosphate (R00206, EC 2.7.9.1). Catalysed by pyruvate, orthophosphate dikinase: KBB96_13990.
3) Phosphoenolpyruvate <=> Oxaloacetate. Reaction R00345 (KBB96_14920), as in step 1 of module M00168.
- Alternative to steps 2-3: Pyruvate <=> Oxaloacetate. ATP + Pyruvate + HCO3- <=> ADP + Orthophosphate + Oxaloacetate (R00344, EC 6.4.1.1). Catalysed by pyruvate carboxylase: KBB96_01790.
4) Oxaloacetate <=> (S)-Malate. Reaction R00342 (KBB96_01285), as in step 2 of module M00168.
5) (S)-Malate <=> Fumarate. (S)-Malate <=> Fumarate + H2O (R01082, EC 4.2.1.2). Catalysed by fumarate hydratase, class I: KBB96_00070; fumarate hydratase, class II: fumC (KBB96_11290).
6) Fumarate <=> Succinate. Quinone + Succinate <=> Hydroquinone + Fumarate (R02164, EC 1.3.5.1). Catalysed by succinate dehydrogenase flavoprotein subunit: KBB96_06910; succinate dehydrogenase iron-sulfur subunit: KBB96_06915; succinate dehydrogenase cytochrome b subunit: KBB96_06905.
7) Succinate <=> Succinyl-CoA. ATP + Succinate + CoA <=> ADP + Orthophosphate + Succinyl-CoA (R00405, EC 6.2.1.5). Catalysed by succinyl-CoA synthetase alpha subunit: sucD (KBB96_14420); succinyl-CoA synthetase beta subunit: sucC (KBB96_14410).
8) Succinyl-CoA <=> 2-Oxoglutarate. Reaction R01197. No gene is listed for this step.
9) 2-Oxoglutarate <=> Isocitrate. Isocitrate + NADP+ <=> 2-Oxoglutarate + CO2 + NADPH + H+ (R00267, EC 1.1.1.42). Catalysed by isocitrate dehydrogenase: KBB96_02325.
10) Isocitrate <=> cis-Aconitate. Isocitrate <=> cis-Aconitate + H2O (R01900, EC 4.2.1.3). Catalysed by aconitate hydratase: KBB96_01175.
11) cis-Aconitate <=> Citrate. Citrate <=> cis-Aconitate + H2O (R01325, EC 4.2.1.3). Catalysed by aconitate hydratase: KBB96_01175.
12) Citrate <=> (3S)-Citryl-CoA. Reaction R01322. No gene is listed for this step.
13) (3S)-Citryl-CoA <=> Oxaloacetate + Acetyl-CoA. Reaction R00354. No gene is listed for this step.

## Reductive pentose phosphate cycle (Calvin cycle) (module M00165, partly present)
1) CO2 + D-Ribulose 1,5-bisphosphate <=> 3-Phospho-D-glycerate. Reaction R00024. No gene is listed for this step.
2) 3-Phospho-D-glycerate <=> 3-Phospho-D-glyceroyl phosphate. Reaction R01512. No gene is listed for this step.
3) 3-Phospho-D-glyceroyl phosphate <=> D-Glyceraldehyde 3-phosphate. D-Glyceraldehyde 3-phosphate + Orthophosphate + NAD+ <=> 3-Phospho-D-glyceroyl phosphate + NADH + H+ (R01061, EC 1.2.1.12). Catalysed by glyceraldehyde 3-phosphate dehydrogenase (phosphorylating): gap (KBB96_12025).
4) D-Glyceraldehyde 3-phosphate <=> Glycerone phosphate. Reaction R01015. No gene is listed for this step.
5) D-Glyceraldehyde 3-phosphate + Glycerone phosphate <=> D-Fructose 1,6-bisphosphate. D-Fructose 1,6-bisphosphate <=> Glycerone phosphate + D-Glyceraldehyde 3-phosphate (R01068, EC 4.1.2.13). Catalysed by fructose-bisphosphate aldolase, class II: fbaA (KBB96_10805).
6) D-Fructose 1,6-bisphosphate <=> D-Fructose 6-phosphate. D-Fructose 1,6-bisphosphate + H2O <=> D-Fructose 6-phosphate + Orthophosphate (R00762, EC 3.1.3.11). Catalysed by fructose-1,6-bisphosphatase II: glpX (KBB96_12415).
7) D-Fructose 6-phosphate + D-Glyceraldehyde 3-phosphate <=> D-Erythrose 4-phosphate + D-Xylulose 5-phosphate. Reaction R01067 (tkt), as in step 8 of module M00004.
8) D-Erythrose 4-phosphate + Glycerone phosphate <=> Sedoheptulose 1,7-bisphosphate. Sedoheptulose 1,7-bisphosphate <=> Glycerone phosphate + D-Erythrose 4-phosphate (R01829, EC 4.1.2.13). Catalysed by fructose-bisphosphate aldolase, class II: fbaA.
9) From the product of step 7: D-Erythrose 4-phosphate + D-Fructose 6-phosphate <=> Sedoheptulose 7-phosphate + D-Glyceraldehyde 3-phosphate. Reaction R08575 (tal), as in step 7 of module M00004.
10) From the product of step 8: Sedoheptulose 1,7-bisphosphate <=> Sedoheptulose 7-phosphate. Reaction R01845. No gene is listed for this step.
11) Sedoheptulose 7-phosphate + D-Glyceraldehyde 3-phosphate <=> D-Ribose 5-phosphate + D-Xylulose 5-phosphate. Reaction R01641 (tkt), as in step 6 of module M00004.
12) D-Ribose 5-phosphate <=> D-Ribulose 5-phosphate. Reaction R01056 (rpiB), as in step 5 of module M00004.
13) From the product of step 11: D-Xylulose 5-phosphate <=> D-Ribulose 5-phosphate. Reaction R01529 (rpe), as in step 4 of module M00004.
14) D-Ribulose 5-phosphate <=> D-Ribulose 1,5-bisphosphate. Reaction R01523. No gene is listed for this step.

## Formaldehyde assimilation, serine pathway (module M00346, partly present)
1) Glycine <=> L-Serine. 5,10-Methylenetetrahydrofolate + Glycine + H2O <=> Tetrahydrofolate + L-Serine (R00945, EC 2.1.2.1). Catalysed by glycine hydroxymethyltransferase: rpiB (KBB96_19620).
2) L-Serine <=> Hydroxypyruvate. Reaction R00588. No gene is listed for this step.
3) Hydroxypyruvate <=> D-Glycerate. D-Glycerate + NAD+ <=> Hydroxypyruvate + NADH + H+ (R01388, EC 1.1.1.29). Catalysed by glycerate dehydrogenase: KBB96_07770.
4) D-Glycerate <=> 2-Phospho-D-glycerate. D-Glycerate + ATP <=> 2-Phospho-D-glycerate + ADP (R08572, EC 2.7.1.165). Catalysed by glycerate 2-kinase: KBB96_08245.
5) 2-Phospho-D-glycerate <=> Phosphoenolpyruvate. 2-Phospho-D-glycerate <=> Phosphoenolpyruvate + H2O (R00658, EC 4.2.1.11). Catalysed by enolase 1/2/3: eno (KBB96_10395).
6) Phosphoenolpyruvate <=> Oxaloacetate. Reaction R00345 (KBB96_14920), as in step 1 of module M00168.
7) Oxaloacetate <=> (S)-Malate. Reaction R00342 (KBB96_01285), as in step 2 of module M00168.
8) (S)-Malate <=> L-Malyl-CoA. Reaction R01256. No gene is listed for this step.
9) L-Malyl-CoA <=> Glyoxylate. Reaction R00473. No gene is listed for this step.
10) Glyoxylate <=> Glycine. Reaction R00588. No gene is listed for this step.

## Methylcitrate cycle (module M00982, partly present)
1) Oxaloacetate + Propanoyl-CoA <=> 2-Methylcitrate. 2-Methylcitrate + CoA <=> Propanoyl-CoA + Oxaloacetate + H2O (R00931, EC 2.3.3.5). Catalysed by 2-methylcitrate synthase: KBB96_16895.
2) 2-Methylcitrate <=> 2-Methyl-trans-aconitate. Reaction R11263. No gene is listed for this step.
3) 2-Methyl-trans-aconitate <=> (Z)-But-2-ene-1,2,3-tricarboxylate. Reaction R11264. No gene is listed for this step.
4) (Z)-But-2-ene-1,2,3-tricarboxylate <=> (2S,3R)-3-Hydroxybutane-1,2,3-tricarboxylate. (2S,3R)-3-Hydroxybutane-1,2,3-tricarboxylate <=> (Z)-But-2-ene-1,2,3-tricarboxylate + H2O (R04425, EC 4.2.1.99). Catalysed by aconitate hydratase A / 2-methylisocitrate dehydratase: KBB96_01175.
5) (2S,3R)-3-Hydroxybutane-1,2,3-tricarboxylate <=> Succinate. Reaction R00409. No gene is listed for this step.
6) Succinate <=> Fumarate. Reaction R02164 (KBB96_06910, KBB96_06915, KBB96_06905), as in step 6 of module M00173.
7) Fumarate <=> (S)-Malate. Reaction R01082 (KBB96_00070, fumC), as in step 5 of module M00173.
8) (S)-Malate <=> Oxaloacetate. Reaction R00342 (KBB96_01285), as in step 2 of module M00168. Alternatively: (S)-Malate + Quinone <=> Oxaloacetate + Hydroquinone (R00361, EC 1.1.5.4). Catalysed by malate dehydrogenase (quinone): mqo (KBB96_03795), mqo (KBB96_09675).

## Further reactions
- Acetyl-CoA <=> Malonyl-CoA. ATP + Acetyl-CoA + HCO3- <=> ADP + Orthophosphate + Malonyl-CoA (R00742, EC 6.4.1.2). Catalysed by acetyl-CoA carboxylase, biotin carboxylase subunit: accC (KBB96_18835); acetyl-CoA carboxylase carboxyl transferase subunit alpha: KBB96_20825; acetyl-CoA carboxylase carboxyl transferase subunit beta: KBB96_17890; acetyl-CoA carboxylase biotin carboxyl carrier protein: accB (KBB96_18830).
- 3-Hydroxypropionyl-CoA <=> Propenoyl-CoA. 3-Hydroxypropionyl-CoA <=> Propenoyl-CoA + H2O (R03045, EC 4.2.1.17). Catalysed by 3-hydroxyacyl-CoA dehydrogenase / enoyl-CoA hydratase / 3-hydroxybutyryl-CoA epimerase: KBB96_12880.
- Crotonoyl-CoA <=> (S)-3-Hydroxybutanoyl-CoA. (S)-3-Hydroxybutanoyl-CoA <=> Crotonoyl-CoA + H2O (R03026, EC 4.2.1.17). Catalysed by 3-hydroxyacyl-CoA dehydrogenase / enoyl-CoA hydratase / 3-hydroxybutyryl-CoA epimerase: KBB96_12880.
- (S)-3-Hydroxybutanoyl-CoA <=> Acetoacetyl-CoA. (S)-3-Hydroxybutanoyl-CoA + NAD+ <=> Acetoacetyl-CoA + NADH + H+ (R01975, EC 1.1.1.35). Catalysed by 3-hydroxyacyl-CoA dehydrogenase / enoyl-CoA hydratase / 3-hydroxybutyryl-CoA epimerase: KBB96_12880.
- Acetoacetyl-CoA <=> Acetyl-CoA. 2 Acetyl-CoA <=> CoA + Acetoacetyl-CoA (R00238, EC 2.3.1.16). Catalysed by acetyl-CoA acyltransferase: KBB96_12875.
- Oxaloacetate + Acetyl-CoA <=> Citrate. Citrate + CoA <=> Acetyl-CoA + H2O + Oxaloacetate (R00351, EC 2.3.3.1, 2.3.3.5). Catalysed by citrate synthase: KBB96_16895.
- Isocitrate <=> Oxalosuccinate. Isocitrate + NADP+ <=> Oxalosuccinate + NADPH + H+ (R01899, EC 1.1.1.42). Catalysed by isocitrate dehydrogenase: KBB96_02325.
- Oxalosuccinate <=> 2-Oxoglutarate. Oxalosuccinate <=> 2-Oxoglutarate + CO2 (R00268, EC 1.1.1.42). Catalysed by isocitrate dehydrogenase: KBB96_02325.
- 2-Oxoglutarate <=> L-Glutamate. L-Glutamate + NADP+ + H2O <=> 2-Oxoglutarate + Ammonia + NADPH + H+ (R00248, EC 1.4.1.13, 1.4.1.3). Catalysed by glutamate dehydrogenase (NAD(P)+): KBB96_16505; glutamate synthase (NADPH) large chain: gltB (KBB96_08710).
- Phenylacetic acid <=> Phenylacetyl-CoA. ATP + Phenylacetic acid + CoA <=> AMP + Diphosphate + Phenylacetyl-CoA (R02539, EC 6.2.1.30). Catalysed by phenylacetate-CoA ligase: KBB96_12870.
- 5-Carboxy-2-pentenoyl-CoA <=> (3S)-3-Hydroxyadipyl-CoA. 5-Carboxy-2-pentenoyl-CoA + H2O <=> (3S)-3-Hydroxyadipyl-CoA (R06942, EC 4.2.1.17). Catalysed by 3-hydroxyacyl-CoA dehydrogenase / enoyl-CoA hydratase / 3-hydroxybutyryl-CoA epimerase: KBB96_12880.
- (3S)-3-Hydroxyadipyl-CoA <=> 3-Oxoadipyl-CoA. (3S)-3-Hydroxyadipyl-CoA + NAD+ <=> 3-Oxoadipyl-CoA + NADH + H+ (R06941, EC 1.1.1.35). Catalysed by 3-hydroxyacyl-CoA dehydrogenase / enoyl-CoA hydratase / 3-hydroxybutyryl-CoA epimerase: KBB96_12880.
- 3-Oxoadipyl-CoA <=> Succinyl-CoA. Succinyl-CoA + Acetyl-CoA <=> CoA + 3-Oxoadipyl-CoA (R00829, EC 2.3.1.16). Catalysed by acetyl-CoA acyltransferase: KBB96_12875.
- Acetate <=> Acetyl-CoA. ATP + Acetate + CoA <=> AMP + Diphosphate + Acetyl-CoA (R00235, EC 6.2.1.1). Catalysed by acetyl-CoA synthetase: acs (KBB96_18565).
- 10-Formyltetrahydrofolate <=> 5,10-Methenyltetrahydrofolate. 5,10-Methenyltetrahydrofolate + H2O <=> 10-Formyltetrahydrofolate + H+ (R01655, EC 3.5.4.9). Catalysed by methylenetetrahydrofolate dehydrogenase (NADP+) / methenyltetrahydrofolate cyclohydrolase: folD (KBB96_20505).
- 5,10-Methenyltetrahydrofolate <=> 5,10-Methylenetetrahydrofolate. 5,10-Methylenetetrahydrofolate + NADP+ <=> 5,10-Methenyltetrahydrofolate + NADPH (R01220, EC 1.5.1.5). Catalysed by methylenetetrahydrofolate dehydrogenase (NADP+) / methenyltetrahydrofolate cyclohydrolase: folD.
- 5,10-Methylenetetrahydrofolate <=> 5-Methyltetrahydrofolate. 5-Methyltetrahydrofolate + NAD+ <=> 5,10-Methylenetetrahydrofolate + NADH + H+ (R07168, EC 1.5.1.54). Catalysed by methylenetetrahydrofolate reductase (NADH): metF (KBB96_00630).
- (2R)-3-Sulfolactate <=> 3-Sulfopyruvate. (2R)-3-Sulfolactate + NAD+ <=> 3-Sulfopyruvate + NADH + H+ (R07136, EC 1.1.1.37). Catalysed by malate dehydrogenase: KBB96_01285.
- L-Aspartate <=> 4-Phospho-L-aspartate. ATP + L-Aspartate <=> ADP + 4-Phospho-L-aspartate (R00480, EC 2.7.2.4). Catalysed by aspartate kinase: KBB96_16925.
- 4-Phospho-L-aspartate <=> L-Aspartate 4-semialdehyde. L-Aspartate 4-semialdehyde + Orthophosphate + NADP+ <=> 4-Phospho-L-aspartate + NADPH + H+ (R02291, EC 1.2.1.11). Catalysed by aspartate-semialdehyde dehydrogenase: KBB96_18260.
- D-Fructose 6-phosphate <=> D-Fructose 1,6-bisphosphate. ATP + D-Fructose 6-phosphate <=> ADP + D-Fructose 1,6-bisphosphate (R00756, EC 2.7.1.11). Catalysed by 6-phosphofructokinase 1: KBB96_16405; ATP-dependent phosphofructokinase / diphosphate-dependent phosphofructokinase: KBB96_03530.
- Nitrite <=> Ammonia. Ammonia + 2 H2O + 6 Oxidized ferredoxin <=> Nitrite + 6 Reduced ferredoxin + 6 H+ (R00790, EC 1.7.7.1). Catalysed by ferredoxin-nitrite reductase: KBB96_01590.
- Acetaldehyde <=> Acetate. Acetaldehyde + NADP+ + H2O <=> Acetate + NADPH + H+ (R00711, EC 1.2.1.-). Catalysed by aldehyde dehydrogenase: KBB96_16905.
- Glycolate <=> Glyoxylate. Glycolate + Oxygen <=> Glyoxylate + Hydrogen peroxide (R00475, EC 1.1.3.15). Catalysed by glycolate dehydrogenase FAD-linked subunit: KBB96_16715.
- Glycolate <=> Glyoxylate. Glycolate + Acceptor <=> Glyoxylate + Reduced acceptor (R00476, EC 1.1.99.14). Catalysed by glycolate dehydrogenase FAD-linked subunit: KBB96_16715.
- Glycolate <=> Glyoxylate. Glycolate + NAD+ <=> Glyoxylate + NADH + H+ (R00717, EC 1.1.1.29). Catalysed by glycerate dehydrogenase: KBB96_07770.
- Pyruvate <=> Phosphoenolpyruvate. ATP + Pyruvate <=> ADP + Phosphoenolpyruvate (R00200, EC 2.7.1.40). Catalysed by pyruvate kinase: pyk (KBB96_06875).
- Phosphonoacetaldehyde <=> Phosphonoacetate. Phosphonoacetaldehyde + NAD+ + H2O <=> Phosphonoacetate + NADH + H+ (R04251, EC 1.2.1.-). Catalysed by phosphonoacetaldehyde dehydrogenase: KBB96_15730.
- Phosphonoacetate <=> Acetate. Phosphonoacetate + H2O <=> Acetate + Orthophosphate (R00318, EC 3.11.1.2). Catalysed by phosphonoacetate hydrolase: phnA (KBB96_15735).
- Pyruvate <=> Acetyl-CoA. Pyruvate + CoA + NAD+ <=> Acetyl-CoA + CO2 + NADH + H+ (R00209, EC 1.2.1.104). Catalysed by pyruvate dehydrogenase E1 component subunit alpha: pdhA (KBB96_16570); pyruvate dehydrogenase E1 component subunit beta: KBB96_16575; dihydrolipoyl dehydrogenase: lpdA (KBB96_17190); pyruvate dehydrogenase E2 component (dihydrolipoyllysine-residue acetyltransferase): KBB96_16585.
- Oxaloacetate <=> Phosphoenolpyruvate. GTP + Oxaloacetate <=> GDP + Phosphoenolpyruvate + CO2 (R00431, EC 4.1.1.32). Catalysed by phosphoenolpyruvate carboxykinase (GTP): KBB96_17500.
